ME_matrix_GlcAer_WT (opencobra/cobratoolbox): Reactions with no subsystem (part 101 of 494)
Organism: an organism or community that the file does not name
61636 reactions.

- 10056 H2O + rib_70_elo1_b1302_24_cplx -> 10056 EF-G.GDP + 10056 EF-Tu.GDP + 1080 ala1_tRNA + 384 ala2_tRNA + 384 arg1_tRNA + 408 asn1_tRNA + 456 asp1_tRNA + 96 cysT_tRNA + 24 fmet_tRNA + 336 gln1_tRNA + 168 gln2_tRNA + 504 glu1_tRNA + 720 gly1_tRNA + 72 glyT_tRNA + 144 glyU_tRNA + 20112 H+ + 264 hisR_tRNA + 624 ile1_tRNA + 456 leu1_tRNA + 72 leu2_tRNA + 240 leuU_tRNA + 48 leuZ_tRNA + 408 lys1_tRNA + 264 met1_tRNA + 50400 mg2 + 456 phe1_tRNA + 20112 Phosphate + 384 pro1_tRNA + 96 pro2_tRNA + 24 proL_tRNA + 24 proM_tRNA + rib_70_elo2_b1302_24_cplx + 24 ser1_tRNA + 24 ser2_tRNA + 96 ser3_tRNA + 120 serT_tRNA + 192 serV_tRNA + 336 thr1_tRNA + 24 thr2_tRNA + 120 thr3_tRNA + 24 thrU_tRNA + 288 tyr1_tRNA + 480 val1_tRNA + 72 val2_tRNA + 144 val3_tRNA. tl_elo_b1302_24_rib2, no gene assigned.
- 2873 EF-G.GTP + 286 EF-Tu.GTP.ala1-tRNA + 78 EF-Tu.GTP.ala2-tRNA + 234 EF-Tu.GTP.arg1-tRNA + 13 EF-Tu.GTP.argU-tRNA + 78 EF-Tu.GTP.asn1-tRNA + 208 EF-Tu.GTP.asp1-tRNA + 143 EF-Tu.GTP.gln1-tRNA + 78 EF-Tu.GTP.gln2-tRNA + 364 EF-Tu.GTP.glu1-tRNA + 52 EF-Tu.GTP.gly1-tRNA + 39 EF-Tu.GTP.hisR-tRNA + 130 EF-Tu.GTP.ile1-tRNA + 260 EF-Tu.GTP.leu1-tRNA + 39 EF-Tu.GTP.leu2-tRNA + 52 EF-Tu.GTP.leuZ-tRNA + 247 EF-Tu.GTP.lys1-tRNA + 91 EF-Tu.GTP.met1-tRNA + 78 EF-Tu.GTP.phe1-tRNA + 13 EF-Tu.GTP.proM-tRNA + 13 EF-Tu.GTP.ser1-tRNA + 39 EF-Tu.GTP.ser2-tRNA + 65 EF-Tu.GTP.ser3-tRNA + 65 EF-Tu.GTP.serV-tRNA + 13 EF-Tu.GTP.thr1-tRNA + 26 EF-Tu.GTP.thr2-tRNA + 26 EF-Tu.GTP.thr3-tRNA + 26 EF-Tu.GTP.thrU-tRNA + 13 EF-Tu.GTP.trpT-tRNA + 65 EF-Tu.GTP.val1-tRNA + 39 EF-Tu.GTP.val3-tRNA + 14365 mg2 + rib_ini_b1304_13 -> rib_70_elo1_b1304_13_cplx. tl_elo_b1304_13_rib1, no gene assigned.
- 2860 H2O + rib_70_elo1_b1304_13_cplx -> 2860 EF-G.GDP + 2860 EF-Tu.GDP + 286 ala1_tRNA + 78 ala2_tRNA + 234 arg1_tRNA + 13 argU_tRNA + 78 asn1_tRNA + 208 asp1_tRNA + 13 fmet_tRNA + 143 gln1_tRNA + 65 gln2_tRNA + 364 glu1_tRNA + 52 gly1_tRNA + 5720 H+ + 39 hisR_tRNA + 130 ile1_tRNA + 260 leu1_tRNA + 39 leu2_tRNA + 52 leuZ_tRNA + 247 lys1_tRNA + 91 met1_tRNA + 14365 mg2 + 78 phe1_tRNA + 5720 Phosphate + 13 proM_tRNA + rib_70_elo2_b1304_13_cplx + 13 ser1_tRNA + 39 ser2_tRNA + 65 ser3_tRNA + 65 serV_tRNA + 13 thr1_tRNA + 26 thr2_tRNA + 26 thr3_tRNA + 26 thrU_tRNA + 13 trpT_tRNA + 65 val1_tRNA + 39 val3_tRNA. tl_elo_b1304_13_rib2, no gene assigned.
- 221 EF-G.GTP + 22 EF-Tu.GTP.ala1-tRNA + 6 EF-Tu.GTP.ala2-tRNA + 18 EF-Tu.GTP.arg1-tRNA + EF-Tu.GTP.argU-tRNA + 6 EF-Tu.GTP.asn1-tRNA + 16 EF-Tu.GTP.asp1-tRNA + 11 EF-Tu.GTP.gln1-tRNA + 6 EF-Tu.GTP.gln2-tRNA + 28 EF-Tu.GTP.glu1-tRNA + 4 EF-Tu.GTP.gly1-tRNA + 3 EF-Tu.GTP.hisR-tRNA + 10 EF-Tu.GTP.ile1-tRNA + 20 EF-Tu.GTP.leu1-tRNA + 3 EF-Tu.GTP.leu2-tRNA + 4 EF-Tu.GTP.leuZ-tRNA + 19 EF-Tu.GTP.lys1-tRNA + 7 EF-Tu.GTP.met1-tRNA + 6 EF-Tu.GTP.phe1-tRNA + EF-Tu.GTP.proM-tRNA + EF-Tu.GTP.ser1-tRNA + 3 EF-Tu.GTP.ser2-tRNA + 5 EF-Tu.GTP.ser3-tRNA + 5 EF-Tu.GTP.serV-tRNA + EF-Tu.GTP.thr1-tRNA + 2 EF-Tu.GTP.thr2-tRNA + 2 EF-Tu.GTP.thr3-tRNA + 2 EF-Tu.GTP.thrU-tRNA + EF-Tu.GTP.trpT-tRNA + 5 EF-Tu.GTP.val1-tRNA + 3 EF-Tu.GTP.val3-tRNA + 1105 mg2 + rib_ini_b1304_1 -> rib_70_elo1_b1304_1_cplx. tl_elo_b1304_1_rib1, no gene assigned.
- 220 H2O + rib_70_elo1_b1304_1_cplx -> 220 EF-G.GDP + 220 EF-Tu.GDP + 22 ala1_tRNA + 6 ala2_tRNA + 18 arg1_tRNA + argU_tRNA + 6 asn1_tRNA + 16 asp1_tRNA + fmet_tRNA + 11 gln1_tRNA + 5 gln2_tRNA + 28 glu1_tRNA + 4 gly1_tRNA + 440 H+ + 3 hisR_tRNA + 10 ile1_tRNA + 20 leu1_tRNA + 3 leu2_tRNA + 4 leuZ_tRNA + 19 lys1_tRNA + 7 met1_tRNA + 1105 mg2 + 6 phe1_tRNA + 440 Phosphate + proM_tRNA + rib_70_elo2_b1304_1_cplx + ser1_tRNA + 3 ser2_tRNA + 5 ser3_tRNA + 5 serV_tRNA + thr1_tRNA + 2 thr2_tRNA + 2 thr3_tRNA + 2 thrU_tRNA + trpT_tRNA + 5 val1_tRNA + 3 val3_tRNA. tl_elo_b1304_1_rib2, no gene assigned.
- 1326 EF-G.GTP + 132 EF-Tu.GTP.ala1-tRNA + 36 EF-Tu.GTP.ala2-tRNA + 108 EF-Tu.GTP.arg1-tRNA + 6 EF-Tu.GTP.argU-tRNA + 36 EF-Tu.GTP.asn1-tRNA + 96 EF-Tu.GTP.asp1-tRNA + 66 EF-Tu.GTP.gln1-tRNA + 36 EF-Tu.GTP.gln2-tRNA + 168 EF-Tu.GTP.glu1-tRNA + 24 EF-Tu.GTP.gly1-tRNA + 18 EF-Tu.GTP.hisR-tRNA + 60 EF-Tu.GTP.ile1-tRNA + 120 EF-Tu.GTP.leu1-tRNA + 18 EF-Tu.GTP.leu2-tRNA + 24 EF-Tu.GTP.leuZ-tRNA + 114 EF-Tu.GTP.lys1-tRNA + 42 EF-Tu.GTP.met1-tRNA + 36 EF-Tu.GTP.phe1-tRNA + 6 EF-Tu.GTP.proM-tRNA + 6 EF-Tu.GTP.ser1-tRNA + 18 EF-Tu.GTP.ser2-tRNA + 30 EF-Tu.GTP.ser3-tRNA + 30 EF-Tu.GTP.serV-tRNA + 6 EF-Tu.GTP.thr1-tRNA + 12 EF-Tu.GTP.thr2-tRNA + 12 EF-Tu.GTP.thr3-tRNA + 12 EF-Tu.GTP.thrU-tRNA + 6 EF-Tu.GTP.trpT-tRNA + 30 EF-Tu.GTP.val1-tRNA + 18 EF-Tu.GTP.val3-tRNA + 6630 mg2 + rib_ini_b1304_6 -> rib_70_elo1_b1304_6_cplx. tl_elo_b1304_6_rib1, no gene assigned.
- 1320 H2O + rib_70_elo1_b1304_6_cplx -> 1320 EF-G.GDP + 1320 EF-Tu.GDP + 132 ala1_tRNA + 36 ala2_tRNA + 108 arg1_tRNA + 6 argU_tRNA + 36 asn1_tRNA + 96 asp1_tRNA + 6 fmet_tRNA + 66 gln1_tRNA + 30 gln2_tRNA + 168 glu1_tRNA + 24 gly1_tRNA + 2640 H+ + 18 hisR_tRNA + 60 ile1_tRNA + 120 leu1_tRNA + 18 leu2_tRNA + 24 leuZ_tRNA + 114 lys1_tRNA + 42 met1_tRNA + 6630 mg2 + 36 phe1_tRNA + 2640 Phosphate + 6 proM_tRNA + rib_70_elo2_b1304_6_cplx + 6 ser1_tRNA + 18 ser2_tRNA + 30 ser3_tRNA + 30 serV_tRNA + 6 thr1_tRNA + 12 thr2_tRNA + 12 thr3_tRNA + 12 thrU_tRNA + 6 trpT_tRNA + 30 val1_tRNA + 18 val3_tRNA. tl_elo_b1304_6_rib2, no gene assigned.
- 73 EF-G.GTP + 7 EF-Tu.GTP.ala1-tRNA + 6 EF-Tu.GTP.arg1-tRNA + EF-Tu.GTP.argW-tRNA + EF-Tu.GTP.argX-tRNA + 2 EF-Tu.GTP.asn1-tRNA + 3 EF-Tu.GTP.asp1-tRNA + 3 EF-Tu.GTP.gln1-tRNA + 2 EF-Tu.GTP.gln2-tRNA + 6 EF-Tu.GTP.glu1-tRNA + EF-Tu.GTP.gly1-tRNA + 2 EF-Tu.GTP.hisR-tRNA + 5 EF-Tu.GTP.ile1-tRNA + 5 EF-Tu.GTP.leu1-tRNA + EF-Tu.GTP.leu2-tRNA + EF-Tu.GTP.leuU-tRNA + EF-Tu.GTP.leuW-tRNA + 4 EF-Tu.GTP.leuZ-tRNA + EF-Tu.GTP.lys1-tRNA + EF-Tu.GTP.met1-tRNA + 3 EF-Tu.GTP.phe1-tRNA + 3 EF-Tu.GTP.pro1-tRNA + 2 EF-Tu.GTP.ser2-tRNA + EF-Tu.GTP.ser3-tRNA + 4 EF-Tu.GTP.serV-tRNA + EF-Tu.GTP.thr1-tRNA + 3 EF-Tu.GTP.trpT-tRNA + EF-Tu.GTP.tyr1-tRNA + EF-Tu.GTP.val1-tRNA + EF-Tu.GTP.val3-tRNA + 365 mg2 + rib_ini_b1305_1 -> rib_70_elo1_b1305_1_cplx. tl_elo_b1305_1_rib1, no gene assigned.
- 72 H2O + rib_70_elo1_b1305_1_cplx -> 72 EF-G.GDP + 72 EF-Tu.GDP + 7 ala1_tRNA + 5 arg1_tRNA + argW_tRNA + argX_tRNA + 2 asn1_tRNA + 3 asp1_tRNA + fmet_tRNA + 3 gln1_tRNA + 2 gln2_tRNA + 6 glu1_tRNA + gly1_tRNA + 144 H+ + 2 hisR_tRNA + 5 ile1_tRNA + 5 leu1_tRNA + leu2_tRNA + leuU_tRNA + leuW_tRNA + 4 leuZ_tRNA + lys1_tRNA + met1_tRNA + 365 mg2 + 3 phe1_tRNA + 144 Phosphate + 3 pro1_tRNA + rib_70_elo2_b1305_1_cplx + 2 ser2_tRNA + ser3_tRNA + 4 serV_tRNA + thr1_tRNA + 3 trpT_tRNA + tyr1_tRNA + val1_tRNA + val3_tRNA. tl_elo_b1305_1_rib2, no gene assigned.
- 146 EF-G.GTP + 14 EF-Tu.GTP.ala1-tRNA + 12 EF-Tu.GTP.arg1-tRNA + 2 EF-Tu.GTP.argW-tRNA + 2 EF-Tu.GTP.argX-tRNA + 4 EF-Tu.GTP.asn1-tRNA + 6 EF-Tu.GTP.asp1-tRNA + 6 EF-Tu.GTP.gln1-tRNA + 4 EF-Tu.GTP.gln2-tRNA + 12 EF-Tu.GTP.glu1-tRNA + 2 EF-Tu.GTP.gly1-tRNA + 4 EF-Tu.GTP.hisR-tRNA + 10 EF-Tu.GTP.ile1-tRNA + 10 EF-Tu.GTP.leu1-tRNA + 2 EF-Tu.GTP.leu2-tRNA + 2 EF-Tu.GTP.leuU-tRNA + 2 EF-Tu.GTP.leuW-tRNA + 8 EF-Tu.GTP.leuZ-tRNA + 2 EF-Tu.GTP.lys1-tRNA + 2 EF-Tu.GTP.met1-tRNA + 6 EF-Tu.GTP.phe1-tRNA + 6 EF-Tu.GTP.pro1-tRNA + 4 EF-Tu.GTP.ser2-tRNA + 2 EF-Tu.GTP.ser3-tRNA + 8 EF-Tu.GTP.serV-tRNA + 2 EF-Tu.GTP.thr1-tRNA + 6 EF-Tu.GTP.trpT-tRNA + 2 EF-Tu.GTP.tyr1-tRNA + 2 EF-Tu.GTP.val1-tRNA + 2 EF-Tu.GTP.val3-tRNA + 730 mg2 + rib_ini_b1305_2 -> rib_70_elo1_b1305_2_cplx. tl_elo_b1305_2_rib1, no gene assigned.
- 144 H2O + rib_70_elo1_b1305_2_cplx -> 144 EF-G.GDP + 144 EF-Tu.GDP + 14 ala1_tRNA + 10 arg1_tRNA + 2 argW_tRNA + 2 argX_tRNA + 4 asn1_tRNA + 6 asp1_tRNA + 2 fmet_tRNA + 6 gln1_tRNA + 4 gln2_tRNA + 12 glu1_tRNA + 2 gly1_tRNA + 288 H+ + 4 hisR_tRNA + 10 ile1_tRNA + 10 leu1_tRNA + 2 leu2_tRNA + 2 leuU_tRNA + 2 leuW_tRNA + 8 leuZ_tRNA + 2 lys1_tRNA + 2 met1_tRNA + 730 mg2 + 6 phe1_tRNA + 288 Phosphate + 6 pro1_tRNA + rib_70_elo2_b1305_2_cplx + 4 ser2_tRNA + 2 ser3_tRNA + 8 serV_tRNA + 2 thr1_tRNA + 6 trpT_tRNA + 2 tyr1_tRNA + 2 val1_tRNA + 2 val3_tRNA. tl_elo_b1305_2_rib2, no gene assigned.
- 292 EF-G.GTP + 28 EF-Tu.GTP.ala1-tRNA + 24 EF-Tu.GTP.arg1-tRNA + 4 EF-Tu.GTP.argW-tRNA + 4 EF-Tu.GTP.argX-tRNA + 8 EF-Tu.GTP.asn1-tRNA + 12 EF-Tu.GTP.asp1-tRNA + 12 EF-Tu.GTP.gln1-tRNA + 8 EF-Tu.GTP.gln2-tRNA + 24 EF-Tu.GTP.glu1-tRNA + 4 EF-Tu.GTP.gly1-tRNA + 8 EF-Tu.GTP.hisR-tRNA + 20 EF-Tu.GTP.ile1-tRNA + 20 EF-Tu.GTP.leu1-tRNA + 4 EF-Tu.GTP.leu2-tRNA + 4 EF-Tu.GTP.leuU-tRNA + 4 EF-Tu.GTP.leuW-tRNA + 16 EF-Tu.GTP.leuZ-tRNA + 4 EF-Tu.GTP.lys1-tRNA + 4 EF-Tu.GTP.met1-tRNA + 12 EF-Tu.GTP.phe1-tRNA + 12 EF-Tu.GTP.pro1-tRNA + 8 EF-Tu.GTP.ser2-tRNA + 4 EF-Tu.GTP.ser3-tRNA + 16 EF-Tu.GTP.serV-tRNA + 4 EF-Tu.GTP.thr1-tRNA + 12 EF-Tu.GTP.trpT-tRNA + 4 EF-Tu.GTP.tyr1-tRNA + 4 EF-Tu.GTP.val1-tRNA + 4 EF-Tu.GTP.val3-tRNA + 1460 mg2 + rib_ini_b1305_4 -> rib_70_elo1_b1305_4_cplx. tl_elo_b1305_4_rib1, no gene assigned.
- 288 H2O + rib_70_elo1_b1305_4_cplx -> 288 EF-G.GDP + 288 EF-Tu.GDP + 28 ala1_tRNA + 20 arg1_tRNA + 4 argW_tRNA + 4 argX_tRNA + 8 asn1_tRNA + 12 asp1_tRNA + 4 fmet_tRNA + 12 gln1_tRNA + 8 gln2_tRNA + 24 glu1_tRNA + 4 gly1_tRNA + 576 H+ + 8 hisR_tRNA + 20 ile1_tRNA + 20 leu1_tRNA + 4 leu2_tRNA + 4 leuU_tRNA + 4 leuW_tRNA + 16 leuZ_tRNA + 4 lys1_tRNA + 4 met1_tRNA + 1460 mg2 + 12 phe1_tRNA + 576 Phosphate + 12 pro1_tRNA + rib_70_elo2_b1305_4_cplx + 8 ser2_tRNA + 4 ser3_tRNA + 16 serV_tRNA + 4 thr1_tRNA + 12 trpT_tRNA + 4 tyr1_tRNA + 4 val1_tRNA + 4 val3_tRNA. tl_elo_b1305_4_rib2, no gene assigned.
- 118 EF-G.GTP + 6 EF-Tu.GTP.ala1-tRNA + 3 EF-Tu.GTP.ala2-tRNA + 10 EF-Tu.GTP.arg1-tRNA + 4 EF-Tu.GTP.asn1-tRNA + 6 EF-Tu.GTP.asp1-tRNA + EF-Tu.GTP.cysT-tRNA + 3 EF-Tu.GTP.gln1-tRNA + EF-Tu.GTP.gln2-tRNA + 7 EF-Tu.GTP.glu1-tRNA + 5 EF-Tu.GTP.gly1-tRNA + EF-Tu.GTP.glyU-tRNA + 7 EF-Tu.GTP.ile1-tRNA + 9 EF-Tu.GTP.leu1-tRNA + 2 EF-Tu.GTP.leu2-tRNA + 2 EF-Tu.GTP.leuU-tRNA + EF-Tu.GTP.leuW-tRNA + 3 EF-Tu.GTP.leuZ-tRNA + 3 EF-Tu.GTP.lys1-tRNA + 4 EF-Tu.GTP.met1-tRNA + 8 EF-Tu.GTP.phe1-tRNA + 2 EF-Tu.GTP.pro1-tRNA + EF-Tu.GTP.pro2-tRNA + 2 EF-Tu.GTP.proM-tRNA + 2 EF-Tu.GTP.ser1-tRNA + EF-Tu.GTP.ser3-tRNA + EF-Tu.GTP.serT-tRNA + 4 EF-Tu.GTP.serV-tRNA + EF-Tu.GTP.thr1-tRNA + 2 EF-Tu.GTP.thr2-tRNA + 2 EF-Tu.GTP.thr3-tRNA + EF-Tu.GTP.trpT-tRNA + 3 EF-Tu.GTP.tyr1-tRNA + 5 EF-Tu.GTP.val1-tRNA + 4 EF-Tu.GTP.val2-tRNA + EF-Tu.GTP.val3-tRNA + 590 mg2 + rib_ini_b1306_1 -> rib_70_elo1_b1306_1_cplx. tl_elo_b1306_1_rib1, no gene assigned.
- 117 H2O + rib_70_elo1_b1306_1_cplx -> 117 EF-G.GDP + 117 EF-Tu.GDP + 6 ala1_tRNA + 3 ala2_tRNA + 10 arg1_tRNA + 4 asn1_tRNA + 6 asp1_tRNA + cysT_tRNA + fmet_tRNA + 3 gln1_tRNA + gln2_tRNA + 7 glu1_tRNA + 5 gly1_tRNA + glyU_tRNA + 234 H+ + 7 ile1_tRNA + 8 leu1_tRNA + 2 leu2_tRNA + 2 leuU_tRNA + leuW_tRNA + 3 leuZ_tRNA + 3 lys1_tRNA + 4 met1_tRNA + 590 mg2 + 8 phe1_tRNA + 234 Phosphate + 2 pro1_tRNA + pro2_tRNA + 2 proM_tRNA + rib_70_elo2_b1306_1_cplx + 2 ser1_tRNA + ser3_tRNA + serT_tRNA + 4 serV_tRNA + thr1_tRNA + 2 thr2_tRNA + 2 thr3_tRNA + trpT_tRNA + 3 tyr1_tRNA + 5 val1_tRNA + 4 val2_tRNA + val3_tRNA. tl_elo_b1306_1_rib2, no gene assigned.
- 354 EF-G.GTP + 18 EF-Tu.GTP.ala1-tRNA + 9 EF-Tu.GTP.ala2-tRNA + 30 EF-Tu.GTP.arg1-tRNA + 12 EF-Tu.GTP.asn1-tRNA + 18 EF-Tu.GTP.asp1-tRNA + 3 EF-Tu.GTP.cysT-tRNA + 9 EF-Tu.GTP.gln1-tRNA + 3 EF-Tu.GTP.gln2-tRNA + 21 EF-Tu.GTP.glu1-tRNA + 15 EF-Tu.GTP.gly1-tRNA + 3 EF-Tu.GTP.glyU-tRNA + 21 EF-Tu.GTP.ile1-tRNA + 27 EF-Tu.GTP.leu1-tRNA + 6 EF-Tu.GTP.leu2-tRNA + 6 EF-Tu.GTP.leuU-tRNA + 3 EF-Tu.GTP.leuW-tRNA + 9 EF-Tu.GTP.leuZ-tRNA + 9 EF-Tu.GTP.lys1-tRNA + 12 EF-Tu.GTP.met1-tRNA + 24 EF-Tu.GTP.phe1-tRNA + 6 EF-Tu.GTP.pro1-tRNA + 3 EF-Tu.GTP.pro2-tRNA + 6 EF-Tu.GTP.proM-tRNA + 6 EF-Tu.GTP.ser1-tRNA + 3 EF-Tu.GTP.ser3-tRNA + 3 EF-Tu.GTP.serT-tRNA + 12 EF-Tu.GTP.serV-tRNA + 3 EF-Tu.GTP.thr1-tRNA + 6 EF-Tu.GTP.thr2-tRNA + 6 EF-Tu.GTP.thr3-tRNA + 3 EF-Tu.GTP.trpT-tRNA + 9 EF-Tu.GTP.tyr1-tRNA + 15 EF-Tu.GTP.val1-tRNA + 12 EF-Tu.GTP.val2-tRNA + 3 EF-Tu.GTP.val3-tRNA + 1770 mg2 + rib_ini_b1306_3 -> rib_70_elo1_b1306_3_cplx. tl_elo_b1306_3_rib1, no gene assigned.
- 351 H2O + rib_70_elo1_b1306_3_cplx -> 351 EF-G.GDP + 351 EF-Tu.GDP + 18 ala1_tRNA + 9 ala2_tRNA + 30 arg1_tRNA + 12 asn1_tRNA + 18 asp1_tRNA + 3 cysT_tRNA + 3 fmet_tRNA + 9 gln1_tRNA + 3 gln2_tRNA + 21 glu1_tRNA + 15 gly1_tRNA + 3 glyU_tRNA + 702 H+ + 21 ile1_tRNA + 24 leu1_tRNA + 6 leu2_tRNA + 6 leuU_tRNA + 3 leuW_tRNA + 9 leuZ_tRNA + 9 lys1_tRNA + 12 met1_tRNA + 1770 mg2 + 24 phe1_tRNA + 702 Phosphate + 6 pro1_tRNA + 3 pro2_tRNA + 6 proM_tRNA + rib_70_elo2_b1306_3_cplx + 6 ser1_tRNA + 3 ser3_tRNA + 3 serT_tRNA + 12 serV_tRNA + 3 thr1_tRNA + 6 thr2_tRNA + 6 thr3_tRNA + 3 trpT_tRNA + 9 tyr1_tRNA + 15 val1_tRNA + 12 val2_tRNA + 3 val3_tRNA. tl_elo_b1306_3_rib2, no gene assigned.
- 826 EF-G.GTP + 42 EF-Tu.GTP.ala1-tRNA + 21 EF-Tu.GTP.ala2-tRNA + 70 EF-Tu.GTP.arg1-tRNA + 28 EF-Tu.GTP.asn1-tRNA + 42 EF-Tu.GTP.asp1-tRNA + 7 EF-Tu.GTP.cysT-tRNA + 21 EF-Tu.GTP.gln1-tRNA + 7 EF-Tu.GTP.gln2-tRNA + 49 EF-Tu.GTP.glu1-tRNA + 35 EF-Tu.GTP.gly1-tRNA + 7 EF-Tu.GTP.glyU-tRNA + 49 EF-Tu.GTP.ile1-tRNA + 63 EF-Tu.GTP.leu1-tRNA + 14 EF-Tu.GTP.leu2-tRNA + 14 EF-Tu.GTP.leuU-tRNA + 7 EF-Tu.GTP.leuW-tRNA + 21 EF-Tu.GTP.leuZ-tRNA + 21 EF-Tu.GTP.lys1-tRNA + 28 EF-Tu.GTP.met1-tRNA + 56 EF-Tu.GTP.phe1-tRNA + 14 EF-Tu.GTP.pro1-tRNA + 7 EF-Tu.GTP.pro2-tRNA + 14 EF-Tu.GTP.proM-tRNA + 14 EF-Tu.GTP.ser1-tRNA + 7 EF-Tu.GTP.ser3-tRNA + 7 EF-Tu.GTP.serT-tRNA + 28 EF-Tu.GTP.serV-tRNA + 7 EF-Tu.GTP.thr1-tRNA + 14 EF-Tu.GTP.thr2-tRNA + 14 EF-Tu.GTP.thr3-tRNA + 7 EF-Tu.GTP.trpT-tRNA + 21 EF-Tu.GTP.tyr1-tRNA + 35 EF-Tu.GTP.val1-tRNA + 28 EF-Tu.GTP.val2-tRNA + 7 EF-Tu.GTP.val3-tRNA + 4130 mg2 + rib_ini_b1306_7 -> rib_70_elo1_b1306_7_cplx. tl_elo_b1306_7_rib1, no gene assigned.
- 819 H2O + rib_70_elo1_b1306_7_cplx -> 819 EF-G.GDP + 819 EF-Tu.GDP + 42 ala1_tRNA + 21 ala2_tRNA + 70 arg1_tRNA + 28 asn1_tRNA + 42 asp1_tRNA + 7 cysT_tRNA + 7 fmet_tRNA + 21 gln1_tRNA + 7 gln2_tRNA + 49 glu1_tRNA + 35 gly1_tRNA + 7 glyU_tRNA + 1638 H+ + 49 ile1_tRNA + 56 leu1_tRNA + 14 leu2_tRNA + 14 leuU_tRNA + 7 leuW_tRNA + 21 leuZ_tRNA + 21 lys1_tRNA + 28 met1_tRNA + 4130 mg2 + 56 phe1_tRNA + 1638 Phosphate + 14 pro1_tRNA + 7 pro2_tRNA + 14 proM_tRNA + rib_70_elo2_b1306_7_cplx + 14 ser1_tRNA + 7 ser3_tRNA + 7 serT_tRNA + 28 serV_tRNA + 7 thr1_tRNA + 14 thr2_tRNA + 14 thr3_tRNA + 7 trpT_tRNA + 21 tyr1_tRNA + 35 val1_tRNA + 28 val2_tRNA + 7 val3_tRNA. tl_elo_b1306_7_rib2, no gene assigned.
- 72 EF-G.GTP + 11 EF-Tu.GTP.ala1-tRNA + EF-Tu.GTP.ala2-tRNA + 5 EF-Tu.GTP.arg1-tRNA + EF-Tu.GTP.argW-tRNA + EF-Tu.GTP.argX-tRNA + 2 EF-Tu.GTP.asn1-tRNA + 2 EF-Tu.GTP.gln1-tRNA + 2 EF-Tu.GTP.gln2-tRNA + EF-Tu.GTP.glu1-tRNA + 5 EF-Tu.GTP.gly1-tRNA + EF-Tu.GTP.glyU-tRNA + EF-Tu.GTP.ile2-tRNA + 7 EF-Tu.GTP.leu1-tRNA + EF-Tu.GTP.leu2-tRNA + 2 EF-Tu.GTP.leuU-tRNA + 2 EF-Tu.GTP.leuZ-tRNA + 8 EF-Tu.GTP.lys1-tRNA + EF-Tu.GTP.met1-tRNA + EF-Tu.GTP.phe1-tRNA + 3 EF-Tu.GTP.pro1-tRNA + EF-Tu.GTP.pro2-tRNA + EF-Tu.GTP.serT-tRNA + EF-Tu.GTP.serV-tRNA + EF-Tu.GTP.thr1-tRNA + EF-Tu.GTP.thr2-tRNA + 2 EF-Tu.GTP.trpT-tRNA + 2 EF-Tu.GTP.tyr1-tRNA + 4 EF-Tu.GTP.val1-tRNA + EF-Tu.GTP.val3-tRNA + 360 mg2 + rib_ini_b1307_1 -> rib_70_elo1_b1307_1_cplx. tl_elo_b1307_1_rib1, no gene assigned.
- 71 H2O + rib_70_elo1_b1307_1_cplx -> 71 EF-G.GDP + 71 EF-Tu.GDP + 11 ala1_tRNA + ala2_tRNA + 5 arg1_tRNA + argX_tRNA + 2 asn1_tRNA + fmet_tRNA + 2 gln1_tRNA + 2 gln2_tRNA + glu1_tRNA + 5 gly1_tRNA + glyU_tRNA + 142 H+ + ile2_tRNA + 7 leu1_tRNA + leu2_tRNA + 2 leuU_tRNA + 2 leuZ_tRNA + 8 lys1_tRNA + met1_tRNA + 360 mg2 + phe1_tRNA + 142 Phosphate + 3 pro1_tRNA + pro2_tRNA + rib_70_elo2_b1307_1_cplx + serT_tRNA + serV_tRNA + thr1_tRNA + thr2_tRNA + 2 trpT_tRNA + 2 tyr1_tRNA + 4 val1_tRNA + val3_tRNA. tl_elo_b1307_1_rib2, no gene assigned.
- 144 EF-G.GTP + 22 EF-Tu.GTP.ala1-tRNA + 2 EF-Tu.GTP.ala2-tRNA + 10 EF-Tu.GTP.arg1-tRNA + 2 EF-Tu.GTP.argW-tRNA + 2 EF-Tu.GTP.argX-tRNA + 4 EF-Tu.GTP.asn1-tRNA + 4 EF-Tu.GTP.gln1-tRNA + 4 EF-Tu.GTP.gln2-tRNA + 2 EF-Tu.GTP.glu1-tRNA + 10 EF-Tu.GTP.gly1-tRNA + 2 EF-Tu.GTP.glyU-tRNA + 2 EF-Tu.GTP.ile2-tRNA + 14 EF-Tu.GTP.leu1-tRNA + 2 EF-Tu.GTP.leu2-tRNA + 4 EF-Tu.GTP.leuU-tRNA + 4 EF-Tu.GTP.leuZ-tRNA + 16 EF-Tu.GTP.lys1-tRNA + 2 EF-Tu.GTP.met1-tRNA + 2 EF-Tu.GTP.phe1-tRNA + 6 EF-Tu.GTP.pro1-tRNA + 2 EF-Tu.GTP.pro2-tRNA + 2 EF-Tu.GTP.serT-tRNA + 2 EF-Tu.GTP.serV-tRNA + 2 EF-Tu.GTP.thr1-tRNA + 2 EF-Tu.GTP.thr2-tRNA + 4 EF-Tu.GTP.trpT-tRNA + 4 EF-Tu.GTP.tyr1-tRNA + 8 EF-Tu.GTP.val1-tRNA + 2 EF-Tu.GTP.val3-tRNA + 720 mg2 + rib_ini_b1307_2 -> rib_70_elo1_b1307_2_cplx. tl_elo_b1307_2_rib1, no gene assigned.
- 142 H2O + rib_70_elo1_b1307_2_cplx -> 142 EF-G.GDP + 142 EF-Tu.GDP + 22 ala1_tRNA + 2 ala2_tRNA + 10 arg1_tRNA + 2 argX_tRNA + 4 asn1_tRNA + 2 fmet_tRNA + 4 gln1_tRNA + 4 gln2_tRNA + 2 glu1_tRNA + 10 gly1_tRNA + 2 glyU_tRNA + 284 H+ + 2 ile2_tRNA + 14 leu1_tRNA + 2 leu2_tRNA + 4 leuU_tRNA + 4 leuZ_tRNA + 16 lys1_tRNA + 2 met1_tRNA + 720 mg2 + 2 phe1_tRNA + 284 Phosphate + 6 pro1_tRNA + 2 pro2_tRNA + rib_70_elo2_b1307_2_cplx + 2 serT_tRNA + 2 serV_tRNA + 2 thr1_tRNA + 2 thr2_tRNA + 4 trpT_tRNA + 4 tyr1_tRNA + 8 val1_tRNA + 2 val3_tRNA. tl_elo_b1307_2_rib2, no gene assigned.
- 288 EF-G.GTP + 44 EF-Tu.GTP.ala1-tRNA + 4 EF-Tu.GTP.ala2-tRNA + 20 EF-Tu.GTP.arg1-tRNA + 4 EF-Tu.GTP.argW-tRNA + 4 EF-Tu.GTP.argX-tRNA + 8 EF-Tu.GTP.asn1-tRNA + 8 EF-Tu.GTP.gln1-tRNA + 8 EF-Tu.GTP.gln2-tRNA + 4 EF-Tu.GTP.glu1-tRNA + 20 EF-Tu.GTP.gly1-tRNA + 4 EF-Tu.GTP.glyU-tRNA + 4 EF-Tu.GTP.ile2-tRNA + 28 EF-Tu.GTP.leu1-tRNA + 4 EF-Tu.GTP.leu2-tRNA + 8 EF-Tu.GTP.leuU-tRNA + 8 EF-Tu.GTP.leuZ-tRNA + 32 EF-Tu.GTP.lys1-tRNA + 4 EF-Tu.GTP.met1-tRNA + 4 EF-Tu.GTP.phe1-tRNA + 12 EF-Tu.GTP.pro1-tRNA + 4 EF-Tu.GTP.pro2-tRNA + 4 EF-Tu.GTP.serT-tRNA + 4 EF-Tu.GTP.serV-tRNA + 4 EF-Tu.GTP.thr1-tRNA + 4 EF-Tu.GTP.thr2-tRNA + 8 EF-Tu.GTP.trpT-tRNA + 8 EF-Tu.GTP.tyr1-tRNA + 16 EF-Tu.GTP.val1-tRNA + 4 EF-Tu.GTP.val3-tRNA + 1440 mg2 + rib_ini_b1307_4 -> rib_70_elo1_b1307_4_cplx. tl_elo_b1307_4_rib1, no gene assigned.
- 284 H2O + rib_70_elo1_b1307_4_cplx -> 284 EF-G.GDP + 284 EF-Tu.GDP + 44 ala1_tRNA + 4 ala2_tRNA + 20 arg1_tRNA + 4 argX_tRNA + 8 asn1_tRNA + 4 fmet_tRNA + 8 gln1_tRNA + 8 gln2_tRNA + 4 glu1_tRNA + 20 gly1_tRNA + 4 glyU_tRNA + 568 H+ + 4 ile2_tRNA + 28 leu1_tRNA + 4 leu2_tRNA + 8 leuU_tRNA + 8 leuZ_tRNA + 32 lys1_tRNA + 4 met1_tRNA + 1440 mg2 + 4 phe1_tRNA + 568 Phosphate + 12 pro1_tRNA + 4 pro2_tRNA + rib_70_elo2_b1307_4_cplx + 4 serT_tRNA + 4 serV_tRNA + 4 thr1_tRNA + 4 thr2_tRNA + 8 trpT_tRNA + 8 tyr1_tRNA + 16 val1_tRNA + 4 val3_tRNA. tl_elo_b1307_4_rib2, no gene assigned.